# Biosynthesis of cofactors - Salmonella enterica subsp. enterica serovar Choleraesuis (part 2 of 2)
KEGG pathway sec01240
Organism: Salmonella enterica subsp. enterica serovar Choleraesuis (Prokaryotes > Bacteria > Enterobacteria > Salmonella)
The steps and any description are KEGG's general ones. This genome's genes are matched to them by orthology.

Pantothenate biosynthesis, valine/L-aspartate => pantothenate (module M00119, complete in this genome)
3) 2-Dehydropantoate => (R)-Pantoate. (R)-Pantoate + NADP+ <=> 2-Dehydropantoate + NADPH + H+ (R02472, EC 1.1.1.169). Catalysed by 2-dehydropantoate 2-reductase: apbA (SCH_0475), panE (SCH_2568).
4) New starting compound: L-Aspartate => beta-Alanine. L-Aspartate <=> beta-Alanine + CO2 (R00489, EC 4.1.1.11). Catalysed by aspartate 1-decarboxylase: panD (SCH_0180).
5) (R)-Pantoate + beta-Alanine => Pantothenate. ATP + (R)-Pantoate + beta-Alanine <=> AMP + Diphosphate + Pantothenate (R02473, EC 6.3.2.1). Catalysed by pantoate--beta-alanine ligase: panC (SCH_0181).

Coenzyme A biosynthesis, pantothenate => CoA (module M00120, complete in this genome)
1) Pantothenate => D-4'-Phosphopantothenate. ATP + Pantothenate <=> ADP + D-4'-Phosphopantothenate (R03018, EC 2.7.1.33). Catalysed by type I pantothenate kinase: coaA (SCH_4027).
2) D-4'-Phosphopantothenate => (R)-4'-Phosphopantothenoyl-L-cysteine. CTP + D-4'-Phosphopantothenate + L-Cysteine <=> CMP + Diphosphate + (R)-4'-Phosphopantothenoyl-L-cysteine (R04231, EC 6.3.2.5). Catalysed by phosphopantothenoylcysteine decarboxylase / phosphopantothenate---cysteine ligase: dfp (SCH_3653).
3) (R)-4'-Phosphopantothenoyl-L-cysteine => Pantetheine 4'-phosphate. (R)-4'-Phosphopantothenoyl-L-cysteine <=> Pantetheine 4'-phosphate + CO2 (R03269, EC 4.1.1.36). Catalysed by phosphopantothenoylcysteine decarboxylase / phosphopantothenate---cysteine ligase: dfp.
4) Pantetheine 4'-phosphate => Dephospho-CoA. ATP + Pantetheine 4'-phosphate <=> Diphosphate + Dephospho-CoA (R03035, EC 2.7.7.3). Catalysed by pantetheine-phosphate adenylyltransferase: kdtB (SCH_3648).
5) Dephospho-CoA => CoA. ATP + Dephospho-CoA <=> ADP + CoA (R00130, EC 2.7.1.24). Catalysed by dephospho-CoA kinase: yacE (SCH_0139).

Biotin biosynthesis, pimeloyl-ACP/CoA => biotin (module M00123, complete in this genome)
1) Pimeloyl-[acyl-carrier protein] => 8-Amino-7-oxononanoate. Pimeloyl-[acyl-carrier protein] + L-Alanine <=> 8-Amino-7-oxononanoate + Acyl-carrier protein + CO2 (R10124, EC 2.3.1.47). Catalysed by 8-amino-7-oxononanoate synthase: bioF (SCH_0793).
2) New starting compound: Pimeloyl-CoA => 8-Amino-7-oxononanoate. Pimeloyl-CoA + L-Alanine <=> 8-Amino-7-oxononanoate + CoA + CO2 (R03210, EC 2.3.1.47). Catalysed by 8-amino-7-oxononanoate synthase: bioF.
3) 8-Amino-7-oxononanoate => 7,8-Diaminononanoate. S-Adenosyl-L-methionine + 8-Amino-7-oxononanoate <=> S-Adenosyl-4-methylthio-2-oxobutanoate + 7,8-Diaminononanoate (R03231, EC 2.6.1.62). Catalysed by adenosylmethionine---8-amino-7-oxononanoate aminotransferase: bioA (SCH_0791).
4) 7,8-Diaminononanoate => Dethiobiotin. ATP + 7,8-Diaminononanoate + CO2 <=> ADP + Orthophosphate + Dethiobiotin (R03182, EC 6.3.3.3). Catalysed by dethiobiotin synthetase: bioD (SCH_0795), ynfK (SCH_1507).
5) Dethiobiotin => Biotin. Dethiobiotin + Sulfur donor + 2 S-Adenosyl-L-methionine + 2 e- + 2 H+ <=> Biotin + 2 L-Methionine + 2 5'-Deoxyadenosine (R01078, EC 2.8.1.6). Catalysed by biotin synthase: bioB (SCH_0792).

Molybdenum cofactor biosynthesis, GTP => molybdenum cofactor (module M00880, complete in this genome)
1) GTP => (8S)-3',8-Cyclo-7,8-dihydroguanosine 5'-triphosphate. GTP + S-Adenosyl-L-methionine + Reduced acceptor <=> (8S)-3',8-Cyclo-7,8-dihydroguanosine 5'-triphosphate + 5'-Deoxyadenosine + L-Methionine + Acceptor (R09394, EC 4.1.99.22). Catalysed by GTP 3',8-cyclase: moaA (SCH_0800).
2) (8S)-3',8-Cyclo-7,8-dihydroguanosine 5'-triphosphate => Precursor Z. (8S)-3',8-Cyclo-7,8-dihydroguanosine 5'-triphosphate + H2O <=> Precursor Z + Diphosphate (R11372, EC 4.6.1.17). Catalysed by cyclic pyranopterin monophosphate synthase: moaC (SCH_0802).
3) Precursor Z => Molybdopterin. Precursor Z + 2 Thiocarboxy-[sulfur-carrier protein] <=> Molybdopterin + 2 Sulfur-carrier protein (R09395, EC 2.8.1.12). Catalysed by molybdopterin synthase catalytic subunit: moaE (SCH_0804).
4) Molybdopterin => Adenylated molybdopterin. ATP + Molybdopterin <=> Diphosphate + Adenylated molybdopterin (R09726, EC 2.7.7.75). Catalysed by molybdopterin adenylyltransferase: moaB (SCH_0801); molybdopterin adenylyltransferase: mog (SCH_0008).
5) Adenylated molybdopterin => Molybdoenzyme molybdenum cofactor. Adenylated molybdopterin + Molybdate <=> Molybdoenzyme molybdenum cofactor + AMP + H2O (R09735, EC 2.10.1.1). Catalysed by molybdopterin molybdotransferase: moeA (SCH_0841).

Adenine ribonucleotide biosynthesis, IMP => ADP,ATP (module M00049, complete in this genome)
1) IMP => N6-(1,2-Dicarboxyethyl)-AMP. GTP + IMP + L-Aspartate <=> GDP + Orthophosphate + N6-(1,2-Dicarboxyethyl)-AMP (R01135, EC 6.3.4.4). Catalysed by adenylosuccinate synthase: purA (SCH_4242).
2) N6-(1,2-Dicarboxyethyl)-AMP => AMP. N6-(1,2-Dicarboxyethyl)-AMP <=> Fumarate + AMP (R01083, EC 4.3.2.2). Catalysed by adenylosuccinate lyase: purB (SCH_1183).
3) AMP => ADP. ATP + AMP <=> 2 ADP (R00127, EC 2.7.4.3). Catalysed by adenylate kinase: adk (SCH_0529).
4) ADP => ATP. ATP + NDP <=> ADP + Nucleoside triphosphate (R00331, EC 2.7.4.6). Catalysed by nucleoside-diphosphate kinase: ndk.

Lipoic acid biosynthesis, plants and bacteria, octanoyl-ACP => dihydrolipoyl-E2/H (module M00881, complete in this genome)
1) Octanoyl-[acp] => [Lipoyl-carrier protein E2]-N6-octanoyl-L-lysine. Octanoyl-[acp] + Lipoyl-carrier protein E2 <=> [Lipoyl-carrier protein E2]-N6-octanoyl-L-lysine + Acyl-carrier protein (R12427, EC 2.3.1.181). Catalysed by lipoyl(octanoyl) transferase: lipB (SCH_0664).
2) [Lipoyl-carrier protein E2]-N6-octanoyl-L-lysine => Enzyme N6-(dihydrolipoyl)lysine. [Lipoyl-carrier protein E2]-N6-octanoyl-L-lysine + [Fe-S] cluster scaffold protein carrying a [4Fe-4S]2+ cluster + 2 S-Adenosyl-L-methionine + 2 Reduced [2Fe-2S] ferredoxin + 8 H+ <=> Enzyme N6-(dihydrolipoyl)lysine + [Fe-S] cluster scaffold protein + 2 Hydrogen sulfide + 4 Fe2+ + 2 L-Methionine + 2 5'-Deoxyadenosine + 2 Oxidized [2Fe-2S] ferredoxin (R12423, EC 2.8.1.8). Catalysed by lipoyl synthase: lipA (SCH_0662).
3) From the substrate of step 1: Octanoyl-[acp] => [Glycine cleavage system H]-N6-octanoyl-L-lysine. Octanoyl-[acp] + Glycine cleavage system H <=> [Glycine cleavage system H]-N6-octanoyl-L-lysine + Acyl-carrier protein (R12428, EC 2.3.1.181). Catalysed by lipoyl(octanoyl) transferase: lipB.
4) [Glycine cleavage system H]-N6-octanoyl-L-lysine => Dihydrolipoylprotein. [Glycine cleavage system H]-N6-octanoyl-L-lysine + [Fe-S] cluster scaffold protein carrying a [4Fe-4S]2+ cluster + 2 S-Adenosyl-L-methionine + 2 Reduced [2Fe-2S] ferredoxin + 8 H+ <=> Dihydrolipoylprotein + [Fe-S] cluster scaffold protein + 2 Hydrogen sulfide + 4 Fe2+ + 2 L-Methionine + 2 5'-Deoxyadenosine + 2 Oxidized [2Fe-2S] ferredoxin (R12424, EC 2.8.1.8). Catalysed by lipoyl synthase: lipA.

Glutathione biosynthesis, glutamate => glutathione (module M00118, complete in this genome)
1) L-Glutamate => gamma-L-Glutamyl-L-cysteine. ATP + L-Glutamate + L-Cysteine <=> ADP + Orthophosphate + gamma-L-Glutamyl-L-cysteine (R00894, EC 6.3.2.2). Catalysed by glutamate---cysteine ligase: gshA (SCH_2753).
2) gamma-L-Glutamyl-L-cysteine => Glutathione. ATP + gamma-L-Glutamyl-L-cysteine + Glycine <=> ADP + Orthophosphate + Glutathione (R00497, EC 6.3.2.3). Catalysed by glutathione synthase: gshB (SCH_3035).

Cobalamin biosynthesis, anaerobic, uroporphyrinogen III => sirohydrochlorin => cobyrinate a,c-diamide (module M00924, partly present)
1) Uroporphyrinogen III => Precorrin 2. Reaction R03194 (cysG, hemX), as in step 6 of module M00846.
2) Precorrin 2 => Sirohydrochlorin. Reaction R03947 (cysG), as in step 7 of module M00846.
3) Sirohydrochlorin => Cobalt-sirohydrochlorin. Sirohydrochlorin + Cobalt ion <=> Cobalt-sirohydrochlorin + 2 H+ (R05807, EC 4.99.1.3). Catalysed by sirohydrochlorin cobaltochelatase: cbiK (SCH_2033).
4) Cobalt-sirohydrochlorin => Cobalt-factor III. Cobalt-sirohydrochlorin + S-Adenosyl-L-methionine <=> Cobalt-factor III + S-Adenosyl-L-homocysteine (R05808, EC 2.1.1.151). Catalysed by precorrin-2/cobalt-factor-2 C20-methyltransferase: cbiL (SCH_2032).
5) Cobalt-factor III => Cobalt-precorrin 4. S-Adenosyl-L-methionine + Cobalt-factor III + Reduced acceptor <=> S-Adenosyl-L-homocysteine + Cobalt-precorrin 4 + Acceptor (R11580, EC 2.1.1.272). Catalysed by precorrin-3B C17-methyltransferase / cobalt-factor III methyltransferase: cbiH (SCH_2035).
6) Cobalt-precorrin 4 => Cobalt-precorrin 5A. Cobalt-precorrin 4 + S-Adenosyl-L-methionine <=> Cobalt-precorrin 5A + S-Adenosyl-L-homocysteine (R05810, EC 2.1.1.271). Catalysed by precorrin-4/cobalt-precorrin-4 C11-methyltransferase: cbiF (SCH_2037).
7) Cobalt-precorrin 5A => Cobalt-precorrin 5B. Cobalt-precorrin 5A + H2O <=> Cobalt-precorrin 5B + Acetaldehyde (R07772, EC 3.7.1.12). Catalysed by cobalt-precorrin 5A hydrolase: cbiG (SCH_2036).
8) Cobalt-precorrin 5B => Cobalt-precorrin 6. Cobalt-precorrin 5B + S-Adenosyl-L-methionine <=> Cobalt-precorrin 6 + S-Adenosyl-L-homocysteine (R07773, EC 2.1.1.195). Catalysed by cobalt-precorrin-5B (C1)-methyltransferase: cbiD (SCH_2040).
9) Cobalt-precorrin 6 => Cobalt-dihydro-precorrin 6. Cobalt-precorrin 6 + NADH + H+ <=> Cobalt-dihydro-precorrin 6 + NAD+ (R05812, EC 1.3.1.106). Catalysed by precorrin-6A/cobalt-precorrin-6A reductase: cbiJ (SCH_2034).
10) Cobalt-dihydro-precorrin 6 => Cobalt-precorrin 7. Cobalt-dihydro-precorrin 6 + S-Adenosyl-L-methionine <=> Cobalt-precorrin 7 + S-Adenosyl-L-homocysteine + CO2 (R07774, EC 2.1.1.196). Catalysed by cobalt-precorrin-6B (C15)-methyltransferase: cbiT (SCH_2038).
11) Cobalt-precorrin 7 => Cobalt-precorrin 8. Cobalt-precorrin 7 + S-Adenosyl-L-methionine <=> Cobalt-precorrin 8 + S-Adenosyl-L-homocysteine (R07775, EC 2.1.1.289). Catalysed by cobalt-precorrin-7 (C5)-methyltransferase: cbiE (SCH_2039).
12) Cobalt-precorrin 8 <=> Cobyrinate (R05814, EC 5.4.99.60). Catalysed by precorrin-8X/cobalt-precorrin-8 methylmutase: cbiC (SCH_2041).
13) Cobyrinate => Cob(II)yrinate a,c diamide. Cobyrinate + 2 L-Glutamine + 2 ATP + 2 H2O <=> Cob(II)yrinate a,c diamide + 2 L-Glutamate + 2 ADP + 2 Orthophosphate (R05815, EC 6.3.5.11). Catalysed by cobyrinic acid a,c-diamide synthase: cbiA (SCH_2043).

Thiamine biosynthesis, prokaryotes, AIR (+ DXP/tyrosine) => TMP/TPP (module M00127, partly present)
1) Sulfur-carrier protein => Adenylyl-[sulfur-carrier protein]. Sulfur-carrier protein + ATP <=> Adenylyl-[sulfur-carrier protein] + Diphosphate (R07459, EC 2.7.7.73). Catalysed by sulfur carrier protein ThiS adenylyltransferase: thiF (SCH_4043).
2) Adenylyl-[sulfur-carrier protein] => Thiocarboxy-[sulfur-carrier protein]. [Enzyme]-S-sulfanylcysteine + Adenylyl-[sulfur-carrier protein] + Reduced acceptor <=> AMP + Thiocarboxy-[sulfur-carrier protein] + [Enzyme]-cysteine + Acceptor (R07461, EC 2.8.1.4). Catalysed by tRNA uracil 4-sulfurtransferase: xseB (SCH_0466).
3) New starting compound: L-Tyrosine => Iminoglycine. L-Tyrosine + S-Adenosyl-L-methionine + Reduced acceptor <=> Iminoglycine + 4-Cresol + 5'-Deoxyadenosine + L-Methionine + Acceptor (R10246, EC 4.1.99.19). Catalysed by 2-iminoacetate synthase: thiH (SCH_4041).
4) 1-Deoxy-D-xylulose 5-phosphate + Iminoglycine + Thiocarboxy-[sulfur-carrier protein] => 2-[(2R,5Z)-2-Carboxy-4-methylthiazol-5(2H)-ylidene]ethyl phosphate. 1-Deoxy-D-xylulose 5-phosphate + Iminoglycine + Thiocarboxy-[sulfur-carrier protein] <=> 2-[(2R,5Z)-2-Carboxy-4-methylthiazol-5(2H)-ylidene]ethyl phosphate + Sulfur-carrier protein + 2 H2O (R10247, EC 2.8.1.10). Catalysed by thiazole synthase: thiG (SCH_4042).
5) 2-[(2R,5Z)-2-Carboxy-4-methylthiazol-5(2H)-ylidene]ethyl phosphate => 2-(2-Carboxy-4-methylthiazol-5-yl)ethyl phosphate. Reaction R09977. No gene is listed for this step.
6) New starting compound: Aminoimidazole ribotide => 4-Amino-2-methyl-5-(phosphooxymethyl)pyrimidine. Aminoimidazole ribotide + S-Adenosyl-L-methionine <=> 4-Amino-2-methyl-5-(phosphooxymethyl)pyrimidine + 5'-Deoxyadenosine + L-Methionine + Formate + CO (R03472, EC 4.1.99.17). Catalysed by phosphomethylpyrimidine synthase: thiC (SCH_4045).
7) 4-Amino-2-methyl-5-(phosphooxymethyl)pyrimidine => 4-Amino-5-hydroxymethyl-2-methylpyrimidine diphosphate. ATP + 4-Amino-2-methyl-5-(phosphooxymethyl)pyrimidine <=> ADP + 4-Amino-5-hydroxymethyl-2-methylpyrimidine diphosphate (R04509, EC 2.7.4.7). Catalysed by hydroxymethylpyrimidine/phosphomethylpyrimidine kinase: thiD (SCH_2161).
8) 4-Amino-5-hydroxymethyl-2-methylpyrimidine diphosphate + 2-(2-Carboxy-4-methylthiazol-5-yl)ethyl phosphate => Thiamin monophosphate. 4-Amino-5-hydroxymethyl-2-methylpyrimidine diphosphate + 2-(2-Carboxy-4-methylthiazol-5-yl)ethyl phosphate <=> Thiamin monophosphate + Diphosphate + CO2 (R10712, EC 2.5.1.3). Catalysed by thiamine-phosphate pyrophosphorylase: thiE (SCH_4044).
9) Thiamin monophosphate => Thiamin diphosphate. ATP + Thiamin monophosphate <=> ADP + Thiamin diphosphate (R00617, EC 2.7.4.16). Catalysed by thiamine-monophosphate kinase: thiL (SCH_0460).

Cobalamin biosynthesis, aerobic, uroporphyrinogen III => precorrin 2 => cobyrinate a,c-diamide (module M00925, partly present)
1) Uroporphyrinogen III => Precorrin 2. Reaction R03194 (cysG, hemX), as in step 6 of module M00846.
2) Precorrin 2 => Precorrin 3A. S-Adenosyl-L-methionine + Precorrin 2 <=> S-Adenosyl-L-homocysteine + Precorrin 3A + H+ (R03948, EC 2.1.1.130). Catalysed by precorrin-2/cobalt-factor-2 C20-methyltransferase: cbiL.
3) Precorrin 3A => Precorrin 3B. Reaction R05217. No gene is listed for this step.
4) Precorrin 3B => Precorrin 4. S-Adenosyl-L-methionine + Precorrin 3B <=> S-Adenosyl-L-homocysteine + Precorrin 4 (R05180, EC 2.1.1.131). Catalysed by precorrin-3B C17-methyltransferase / cobalt-factor III methyltransferase: cbiH.
5) Precorrin 4 => Precorrin 5. S-Adenosyl-L-methionine + Precorrin 4 <=> S-Adenosyl-L-homocysteine + Precorrin 5 (R05181, EC 2.1.1.133). Catalysed by precorrin-4/cobalt-precorrin-4 C11-methyltransferase: cbiF.
6) Precorrin 5 => Precorrin 6X. Reaction R05219. No gene is listed for this step.
7) Precorrin 6X => Precorrin 6Y. Precorrin 6Y + NADP+ <=> Precorrin 6X + NADPH + H+ (R05150, EC 1.3.1.54). Catalysed by precorrin-6A/cobalt-precorrin-6A reductase: cbiJ.
8) Precorrin 6Y => Precorrin 8X. Reaction R05149. No gene is listed for this step.
9) Precorrin 8X <=> Hydrogenobyrinate (R05177, EC 5.4.99.61). Catalysed by precorrin-8X/cobalt-precorrin-8 methylmutase: cbiC.
10) Hydrogenobyrinate => Hydrogenobyrinate a,c diamide. Hydrogenobyrinate + 2 L-Glutamine + 2 ATP + 2 H2O <=> Hydrogenobyrinate a,c diamide + 2 Orthophosphate + 2 L-Glutamate + 2 ADP (R05224, EC 6.3.5.9). Catalysed by cobyrinic acid a,c-diamide synthase: cbiA.
11) Hydrogenobyrinate a,c diamide => Cob(II)yrinate a,c diamide. Reaction R05227. No gene is listed for this step.

C1-unit interconversion, prokaryotes (module M00140, partly present)
1) Tetrahydrofolate => 5,10-Methylenetetrahydrofolate. 5,10-Methylenetetrahydrofolate + Glycine + H2O <=> Tetrahydrofolate + L-Serine (R00945, EC 2.1.2.1). Catalysed by glycine hydroxymethyltransferase: glyA (SCH_2549).
2) 5,10-Methylenetetrahydrofolate <=> 5,10-Methenyltetrahydrofolate. 5,10-Methylenetetrahydrofolate + NADP+ <=> 5,10-Methenyltetrahydrofolate + NADPH (R01220, EC 1.5.1.5). Catalysed by methylenetetrahydrofolate dehydrogenase (NADP+) / methenyltetrahydrofolate cyclohydrolase: folD (SCH_0581).
3) 5,10-Methenyltetrahydrofolate <=> 10-Formyltetrahydrofolate. 5,10-Methenyltetrahydrofolate + H2O <=> 10-Formyltetrahydrofolate + H+ (R01655, EC 3.5.4.9). Catalysed by methylenetetrahydrofolate dehydrogenase (NADP+) / methenyltetrahydrofolate cyclohydrolase: folD.
4) 10-Formyltetrahydrofolate => Tetrahydrofolate. Reaction R00943. No gene is listed for this step.

Further reactions
  Coproporphyrin III => Fe-coproporphyrin III. Fe-coproporphyrin III + 2 H+ <=> Coproporphyrin III + Fe2+ (R11329, EC 4.99.1.9). Catalysed by protoporphyrin/coproporphyrin ferrochelatase: hemH.
  D-Fructose 6-phosphate => D-Mannose 6-phosphate. D-Mannose 6-phosphate <=> D-Fructose 6-phosphate (R00772, EC 5.3.1.8). Catalysed by mannose-6-phosphate isomerase: manA (SCH_1484).
  7,8-Dihydroneopterin => 6-(Hydroxymethyl)-7,8-dihydropterin. 7,8-Dihydroneopterin <=> Glycolaldehyde + 6-(Hydroxymethyl)-7,8-dihydropterin (R03504, EC 4.1.2.25). Catalysed by 7,8-dihydroneopterin aldolase/epimerase/oxygenase: folB (SCH_3153).
  Dihydropteroate => Dihydrofolate. ATP + Dihydropteroate + L-Glutamate <=> ADP + Orthophosphate + Dihydrofolate (R02237, EC 6.3.2.12, 6.3.2.17). Catalysed by dihydrofolate synthase / folylpolyglutamate synthase: folC (SCH_2367).
  Dihydrofolate <=> Tetrahydrofolate. Tetrahydrofolate + NAD+ <=> Dihydrofolate + NADH + H+ (R00936, EC 1.5.1.3). Catalysed by dihydrofolate reductase: folA (SCH_0082).
  Dihydrofolate <=> Tetrahydrofolate. Tetrahydrofolate + NADP+ <=> Dihydrofolate + NADPH + H+ (R00939, EC 1.5.1.3). Catalysed by dihydrofolate reductase: folA.
  D-Glucose 1-phosphate => UDP-glucose. UTP + D-Glucose 1-phosphate <=> Diphosphate + UDP-glucose (R00289, EC 2.7.7.9). Catalysed by UTP--glucose-1-phosphate uridylyltransferase: galU (SCH_1747), galF (SCH_2099).
  UDP-glucose => UDP-glucuronate. UDP-glucose + H2O + 2 NAD+ <=> UDP-glucuronate + 2 NADH + 2 H+ (R00286, EC 1.1.1.22). Catalysed by UDPglucose 6-dehydrogenase: udg (SCH_2090).
  8-Amino-7-(carboxyamino)nonanoate => Dethiobiotin. 8-Amino-7-(carboxyamino)nonanoate + ATP <=> Dethiobiotin + ADP + Orthophosphate (R12934, EC 6.3.3.3). Catalysed by dethiobiotin synthetase: bioD, ynfK.
  7,8-Dihydroneopterin 3'-triphosphate => Dihydroneopterin phosphate. 7,8-Dihydroneopterin 3'-triphosphate + H2O <=> Dihydroneopterin phosphate + Diphosphate (R04638, EC 3.6.1.67). Catalysed by dihydroneopterin triphosphate diphosphatase: ntpA (SCH_1908).
  Chorismate => 4-Amino-4-deoxychorismate. Chorismate + L-Glutamine <=> 4-Amino-4-deoxychorismate + L-Glutamate (R01716, EC 2.6.1.85). Catalysed by para-aminobenzoate synthetase component II: pabA (SCH_3403); para-aminobenzoate synthetase component I: pabB (SCH_1818).
  4-Amino-4-deoxychorismate => 4-Aminobenzoate. 4-Amino-4-deoxychorismate <=> 4-Aminobenzoate + Pyruvate (R05553, EC 4.1.3.38). Catalysed by 4-amino-4-deoxychorismate lyase: pabC (SCH_1148).
  Phylloquinone => Phylloquinol. Phylloquinone + NADH + H+ <=> Phylloquinol + NAD+ (R03816, EC 1.6.5.2). Catalysed by NAD(P)H dehydrogenase (quinone): wraB (SCH_1069).
  Heme => Heme O. Heme + H2O + trans,trans-Farnesyl diphosphate <=> Heme O + Diphosphate (R07411, EC 2.5.1.141). Catalysed by heme o synthase: cyoE (SCH_0481).
  GTP => 7,8-Dihydroneopterin 3'-triphosphate. GTP + H2O <=> 7,8-Dihydroneopterin 3'-triphosphate + Formate (R00424, EC 3.5.4.16). Catalysed by GTP cyclohydrolase IA: folE (SCH_2209).
  7,8-Dihydroneopterin 3'-triphosphate => 6-Pyruvoyltetrahydropterin. 7,8-Dihydroneopterin 3'-triphosphate <=> 6-Pyruvoyltetrahydropterin + Triphosphate (R04286, EC 4.2.3.12). Catalysed by 6-pyruvoyltetrahydropterin/6-carboxytetrahydropterin synthase: ptpS (SCH_2880).
  4-Methyl-5-(2-phosphooxyethyl)thiazole + 4-Amino-5-hydroxymethyl-2-methylpyrimidine diphosphate => Thiamin monophosphate. 4-Amino-5-hydroxymethyl-2-methylpyrimidine diphosphate + 4-Methyl-5-(2-phosphooxyethyl)thiazole <=> Diphosphate + Thiamin monophosphate (R03223, EC 2.5.1.3). Catalysed by thiamine-phosphate pyrophosphorylase: thiE.
  Menaquinone => Menaquinol. Menaquinone + H+ + NADH <=> Menaquinol + NAD+ (R02964, EC 1.6.5.2). Catalysed by NAD(P)H dehydrogenase (quinone): wraB.
  NAD+ => NADP+. ATP + NAD+ <=> ADP + NADP+ (R00104, EC 2.7.1.23). Catalysed by NAD+ kinase: yfjB (SCH_2682).
  6-Hydroxymethyl-7,8-dihydropterin diphosphate => N-[(7,8-Dihydropterin-6-yl)methyl]-4-(beta-D-ribofuranosyl)aniline 5'-phosphate. 6-Hydroxymethyl-7,8-dihydropterin diphosphate + 4-(beta-D-Ribofuranosyl)aniline 5'-phosphate <=> N-[(7,8-Dihydropterin-6-yl)methyl]-4-(beta-D-ribofuranosyl)aniline 5'-phosphate + Diphosphate (R10339, EC 2.5.1.105). Catalysed by 7,8-dihydropterin-6-yl-methyl-4-(beta-D-ribofuranosyl)aminobenzene 5'-phosphate synthase: SCH_2881.
  Dihydrofolate <=> Folate. Dihydrofolate + NAD+ <=> Folate + NADH + H+ (R02235, EC 1.5.1.3). Catalysed by dihydrofolate reductase: folA.
  Folate => Tetrahydrofolate. Tetrahydrofolate + 2 NAD+ <=> Folate + 2 NADH + 2 H+ (R00937, EC 1.5.1.3). Catalysed by dihydrofolate reductase: folA.
  Tetrahydrofolate <=> THF-L-glutamate. ATP + Tetrahydrofolate + L-Glutamate <=> ADP + Orthophosphate + THF-L-glutamate (R00942, EC 6.3.2.17). Catalysed by dihydrofolate synthase / folylpolyglutamate synthase: folC.
  Folate => Tetrahydrofolate. Tetrahydrofolate + 2 NADP+ <=> Folate + 2 NADPH + 2 H+ (R00940, EC 1.5.1.3). Catalysed by dihydrofolate reductase: folA.
  Dihydrofolate <=> Folate. Dihydrofolate + NADP+ <=> Folate + NADPH + H+ (R02236, EC 1.5.1.3). Catalysed by dihydrofolate reductase: folA.
  4-Amino-5-hydroxymethyl-2-methylpyrimidine => 4-Amino-2-methyl-5-(phosphooxymethyl)pyrimidine. ATP + 4-Amino-5-hydroxymethyl-2-methylpyrimidine <=> ADP + 4-Amino-2-methyl-5-(phosphooxymethyl)pyrimidine (R03471, EC 2.7.1.49). Catalysed by hydroxymethylpyrimidine/phosphomethylpyrimidine kinase: thiD.
  5-(2-Hydroxyethyl)-4-methylthiazole => 4-Methyl-5-(2-phosphooxyethyl)thiazole. ATP + 5-(2-Hydroxyethyl)-4-methylthiazole <=> ADP + 4-Methyl-5-(2-phosphooxyethyl)thiazole (R04448, EC 2.7.1.50). Catalysed by hydroxyethylthiazole kinase: thiM (SCH_2162).
  Enzyme N6-(dihydrolipoyl)lysine <=> Enzyme N6-(lipoyl)lysine. Enzyme N6-(dihydrolipoyl)lysine + NAD+ <=> Enzyme N6-(lipoyl)lysine + NADH + H+ (R07618, EC 1.8.1.4). Catalysed by dihydrolipoyl dehydrogenase: lpdA (SCH_0153).
  Pyridoxal <=> Pyridoxal phosphate. ATP + Pyridoxal <=> ADP + Pyridoxal phosphate (R00174, EC 2.7.1.35). Catalysed by pyridoxine kinase: pdxY (SCH_1468), pdxK (SCH_2433).
  L-Methionine => S-Adenosyl-L-methionine. Orthophosphate + Diphosphate + S-Adenosyl-L-methionine <=> ATP + L-Methionine + H2O (R00177, EC 2.5.1.6). Catalysed by S-adenosylmethionine synthetase: metK (SCH_3030).
  Nicotinamide => Nicotinate. Nicotinamide + H2O <=> Nicotinate + Ammonia (R01268, EC 3.5.1.19). Catalysed by nicotinamidase/pyrazinamidase: pncA (SCH_1315).
  Nicotinate => Nicotinate D-ribonucleotide. Nicotinate D-ribonucleotide + Diphosphate + ADP + Orthophosphate <=> Nicotinate + 5-Phospho-alpha-D-ribose 1-diphosphate + ATP + H2O + H+ (R01724, EC 6.3.4.21). Catalysed by nicotinate phosphoribosyltransferase: pncB (SCH_0962).
  Cob(I)alamin => Cobamide coenzyme. ATP + Cob(I)alamin <=> Triphosphate + Cobamide coenzyme (R01492, EC 2.5.1.154, 2.5.1.17). Catalysed by ethanolamine utilization cobalamin adenosyltransferase: eutT (SCH_2463); cob(I)alamin adenosyltransferase: btuR.
  Pyridoxine <=> Pyridoxine phosphate. ATP + Pyridoxine <=> ADP + Pyridoxine phosphate (R01909, EC 2.7.1.35). Catalysed by pyridoxine kinase: pdxY, pdxK.
  L-Cysteine => [Enzyme]-S-sulfanylcysteine. [Enzyme]-cysteine + L-Cysteine <=> [Enzyme]-S-sulfanylcysteine + L-Alanine (R07460, EC 2.8.1.7). Catalysed by cysteine desulfurase: nifS (SCH_2537).
  Octanoic acid => [Lipoyl-carrier protein E2]-N6-octanoyl-L-lysine. ATP + Octanoic acid + Lipoyl-carrier protein E2 <=> [Lipoyl-carrier protein E2]-N6-octanoyl-L-lysine + AMP + Diphosphate (R12429, EC 6.3.1.20). Catalysed by lipoate---protein ligase: lplA (SCH_4420).
  7,8-Dihydrobiopterin => Tetrahydrobiopterin. Tetrahydrobiopterin + NADP+ <=> 7,8-Dihydrobiopterin + NADPH + H+ (R11765, EC 1.5.1.3). Catalysed by dihydrofolate reductase: folA.
  THF-polyglutamate <=> THF-polyglutamate. ATP + THF-polyglutamate(n) + L-Glutamate <=> ADP + Orthophosphate + THF-polyglutamate(n+1) (R04241, EC 6.3.2.17). Catalysed by dihydrofolate synthase / folylpolyglutamate synthase: folC.

Other genes on the map
  folK (SCH_0183): 7,8-dihydro-6-hydroxymethylpterin-pyrophosphokinase, PPPK [K00950; EC 2.7.6.3]
  yhbT (SCH_3214): 2-(all-trans-polyprenyl)phenol 6-hydroxylase (prephenate) accessory factor UbiT [K24843]

Modules complete in this genome
  Riboflavin biosynthesis, plants and bacteria, GTP => riboflavin/FMN/FAD (M00125)
  Adenine ribonucleotide biosynthesis, IMP => ADP,ATP (M00049)
  De novo pyrimidine biosynthesis, glutamine (+ PRPP) => UMP (M00051)
  Pyrimidine ribonucleotide biosynthesis, UMP => UDP/UTP,CDP/CTP (M00052)
  NAD biosynthesis, aspartate => quinolinate => NAD (M00115)
  Menaquinone biosynthesis, chorismate (+ polyprenyl-PP) => menaquinol (M00116)
  Ubiquinone biosynthesis, prokaryotes, chorismate (+ polyprenyl-PP) => ubiquinol (M00117)
  Glutathione biosynthesis, glutamate => glutathione (M00118)
  Pantothenate biosynthesis, valine/L-aspartate => pantothenate (M00119)
  Coenzyme A biosynthesis, pantothenate => CoA (M00120)
  Heme biosynthesis, plants and bacteria, glutamate => heme (M00121)
  Cobalamin biosynthesis, cobyrinate a,c-diamide => cobalamin (M00122)
  Biotin biosynthesis, pimeloyl-ACP/CoA => biotin (M00123)
  Pyridoxal phosphate biosynthesis, erythrose-4P => pyridoxal-P (M00124)
  Pimeloyl-ACP biosynthesis, BioC-BioH pathway, malonyl-ACP => pimeloyl-ACP (M00572)
  Siroheme biosynthesis, glutamyl-tRNA => siroheme (M00846)
  Lipoic acid biosynthesis, plants and bacteria, octanoyl-ACP => dihydrolipoyl-E2/H (M00881)
  Molybdenum cofactor biosynthesis, GTP => molybdenum cofactor (M00880)
  Ubiquinone biosynthesis, O2-independent, prokaryotes, chorismate (+ polyprenyl-PP) => ubiquinol (M00989)
